Oxidative phosphorylation in Saccharomyces cerevisiae S288C
Subsystem of The Consensus Genome-Scale Metabolic Model of Yeast (hongzhonglu/digital_cell_course), a genome-scale metabolic model of Saccharomyces cerevisiae S288C. It holds 11 reactions and 54 genes.

reaction | equation | compartment | EC | gene rule | PMID
ATP synthase | ADP [mitochondrion] + 3 H+ [cytoplasm] + phosphate [mitochondrion] => ATP [mitochondrion] + 2 H+ [mitochondrion] + H2O [mitochondrion] | several | 3.6.3.14 | ATP8 [Q0080] and ATP6 [Q0085] and OLI1 [Q0130] and ATP1 [YBL099W] and ATP3 [YBR039W] and ATP16 [YDL004W] and ATP5 [YDR298C] and ATP17 [YDR377W] and ATP2 [YJR121W] and ATP7 [YKL016C] and ATP14 [YLR295C] and ATP18 [YML081C-A] and ATP4 [YPL078C] and ATP15 [YPL271W] and TIM11 [YDR322C-A] and ATP20 [YPR020W] and ATP19 [YOL077W-A] | 6223276, 10576729
inorganic diphosphatase | diphosphate + H2O => H+ + 2 phosphate | cytoplasm | 3.6.1.1 | IPP1 [YBR011C] | 8224193
inorganic diphosphatase | diphosphate + H2O => H+ + 2 phosphate | mitochondrion | 3.6.1.1 | PPA2 [YMR267W] | 1648084
NADH dehydrogenase, cytosolic/mitochondrial | H+ [cytoplasm] + NADH [cytoplasm] + ubiquinone-6 [mitochondrion] => NAD [cytoplasm] + ubiquinol-6 [mitochondrion] | several | 1.6.5.9 | NDE2 [YDL085W] or NDE1 [YMR145C] | 9733747
NADH:ubiquinone oxidoreductase | H+ + NADH + ubiquinone-6 => NAD + ubiquinol-6 | mitochondrion | 1.6.5.9 | NDI1 [YML120C] | -
polyphosphate phosphohydrolase, v | H2O + polyphosphate <=> H+ + 2 phosphate | vacuole | 3.6.1.10, 3.6.1.11 | PPX1 [YHR201C] or PPN1 [YDR452W] | -
polyphosphate phosphohydrolase, m | H2O + polyphosphate <=> H+ + 2 phosphate | mitochondrion | 3.6.1.10, 3.6.1.11 | PPX1 [YHR201C] or PPN1 [YDR452W] | -
polyphosphate phosphohydrolase, n | H2O + polyphosphate <=> H+ + 2 phosphate | nucleus | 3.6.1.10, 3.6.1.11 | PPX1 [YHR201C] or PPN1 [YDR452W] | -
ferrocytochrome-c:oxygen oxidoreductase | ferrocytochrome c [mitochondrion] + 1.266 H+ [mitochondrion] + 0.25 oxygen [mitochondrion] => ferricytochrome c [mitochondrion] + 0.633 H+ [cytoplasm] + 0.5 H2O [mitochondrion] | several | 1.9.3.1 | (COX1 [Q0045] and COX2 [Q0250] and COX3 [Q0275] and COX9 [YDL067C] and CYC7 [YEL039C] and COX4 [YGL187C] and COX13 [YGL191W] and COX6 [YHR051W] and COX5B [YIL111W] and COX12 [YLR038C] and COX8 [YLR395C] and COX7 [YMR256C]) or (COX1 [Q0045] and COX2 [Q0250] and COX3 [Q0275] and COX9 [YDL067C] and CYC7 [YEL039C] and COX4 [YGL187C] and COX13 [YGL191W] and COX6 [YHR051W] and COX12 [YLR038C] and COX8 [YLR395C] and COX7 [YMR256C] and COX5A [YNL052W]) or (COX1 [Q0045] and COX2 [Q0250] and COX3 [Q0275] and COX9 [YDL067C] and COX4 [YGL187C] and COX13 [YGL191W] and COX6 [YHR051W] and COX5B [YIL111W] and CYC1 [YJR048W] and COX12 [YLR038C] and COX8 [YLR395C] and COX7 [YMR256C]) or (COX1 [Q0045] and COX2 [Q0250] and COX3 [Q0275] and COX9 [YDL067C] and COX4 [YGL187C] and COX13 [YGL191W] and COX6 [YHR051W] and CYC1 [YJR048W] and COX12 [YLR038C] and COX8 [YLR395C] and COX7 [YMR256C] and COX5A [YNL052W]) or (COX1 [Q0045] and COX2 [Q0250] and COX3 [Q0275] and COX9 [YDL067C] and COX23 [YHR116W] and COX20 [YDR231C] and COX18 [YGR062C] and COX16 [YJL003W] and COX11 [YPL132W] and COX19 [YLL018C-A]) | 21964735
ubiquinol:ferricytochrome c reductase | 2 ferricytochrome c [mitochondrion] + 1.266 H+ [mitochondrion] + ubiquinol-6 [mitochondrion] => 2 ferrocytochrome c [mitochondrion] + 2.532 H+ [cytoplasm] + ubiquinone-6 [mitochondrion] | several | 1.10.2.2 | (COB [Q0105] and COR1 [YBL045C] and QCR7 [YDR529C] and RIP1 [YEL024W] and CYC7 [YEL039C] and QCR6 [YFR033C] and QCR9 [YGR183C] and QCR10 [YHR001W-A] and QCR8 [YJL166W] and CYT1 [YOR065W] and QCR2 [YPR191W]) or (COB [Q0105] and COR1 [YBL045C] and QCR7 [YDR529C] and RIP1 [YEL024W] and QCR6 [YFR033C] and QCR9 [YGR183C] and QCR10 [YHR001W-A] and QCR8 [YJL166W] and CYC1 [YJR048W] and CYT1 [YOR065W] and QCR2 [YPR191W]) | -
thiosulfate:ferricytochrome-c oxidoreductase | 2 ferricytochrome c [mitochondrion] + 2 thiosulfate [cytoplasm] <=> 2 ferrocytochrome c [mitochondrion] + tetrathionate [cytoplasm] | several | 1.8.2.2 | - | -